Drug metabolism in an organism or community that the file does not name
Subsystem of Development C. militaris GSMM  (PanyawarinSoommat/Development-Cordyceps-militaris), a genome-scale metabolic model of an organism or community that the file does not name. It holds 3 reactions and 6 genes.

1. tamoxifen,NADPH:oxygen oxidoreductase (N-oxide-forming)
   nadph + tamoxifen => h2o + nadp(+) + tamoxifen n-oxide  (cytosol)
   Genes: CCM_05972 or CCM_06484 or CCM_08923
   Note: Drug metabolism

2. ATP:5-fluorouridine-monophosphate phosphotransferase
   5-fluorouridine monophosphate + atp => adp + 5-fluorouridine diphosphate  (cytosol)
   Genes: CCM_01353 or CCM_02335
   Note: Drug metabolism

3. Carboxylesterase
   h2o + carboxylic ester => carboxylate + alcohol  (cytosol)
   Genes: CCM_02209
   Note: Drug metabolism